One subsystem of Path2Models BMID000000140501, a genome-scale metabolic model of Streptococcus thermophilus (strain CNRZ 1066): 2 reactions and 4 genes.
The model assigns no subsystems; reactions are grouped by the KEGG pathway of their KEGG reaction, so a group may be only a fragment of its pathway. Arrows are two-way because the pipeline did not curate directions.

reaction | equation | compartment | EC | gene rule | PMID
acetaldehyde:NAD+ oxidoreductase (CoA-acetylating) | H(+) + NADH(2-) + acetyl-CoA(4-) <-> CoA + acetaldehyde + NAD(+) | intracellular | 1.2.1.10 | str1881 or str1882 or str1884 | -
R03966 | (3E)-2-oxohex-3-enedioate <-> (3E)-2-oxohex-3-enedioate | intracellular | 5.3.2.-, 5.3.2.6 | str1128 | -

Genes: str1128, str1881, str1882, str1884

Subsystem: Dioxin degradation